Pathway: Teichoic acid biosynthesis - Salmonella enterica subsp. enterica serovar Typhi P-stx-12
KEGG pathway sex00552
Organism: Salmonella enterica subsp. enterica serovar Typhi P-stx-12 (Prokaryotes > Bacteria > Enterobacteria > Salmonella)
Genes are placed on KEGG's reference pathway by orthology. The organism may not use every step.
Only part of this genome's gene assignments is listed here.
Class: Metabolism > Glycan biosynthesis and metabolism

Teichoic acids (TAs) are a class of cell surface glycopolymers found in the cell wall of Gram-positive bacteria. They are anionic polymers consisting of glycerol phosphate (GroP) or ribitol phosphate (RboP) repeat units linked by phosphodiester bonds. There are two types of teichoic acids: wall teichoic acid (WTA), which is attached to peptidoglycan by a disaccharide linkage unit, and lipoteichoic acid (LTA), which is attached to the plasma membrane by the Glc-DAG anchor. The repat units of both WTA and LTA may further be modified by glycosyl residues and/or D-alanine esters, generating structural variations.

## Reactions
  di-trans,poly-cis-Undecaprenyl diphosphate => di-trans,poly-cis-Undecaprenyl phosphate. di-trans,poly-cis-Undecaprenyl diphosphate + H2O <=> di-trans,poly-cis-Undecaprenyl phosphate + Orthophosphate (R05627, EC 3.6.1.27). Catalysed by undecaprenyl-diphosphatase: STBHUCCB_33030; undecaprenyl-diphosphatase: STBHUCCB_21460.
  UDP-N-acetyl-D-glucosamine + di-trans,poly-cis-Undecaprenyl phosphate => N-Acetyl-alpha-D-glucosaminyl-diphospho-ditrans,octacis-undecaprenol. UDP-N-acetyl-D-glucosamine + di-trans,poly-cis-Undecaprenyl phosphate <=> N-Acetyl-alpha-D-glucosaminyl-diphospho-ditrans,octacis-undecaprenol + UMP (R12859, EC 2.7.8.33). Catalysed by UDP-GlcNAc:undecaprenyl-phosphate/decaprenyl-phosphate GlcNAc-1-phosphate transferase: STBHUCCB_35630.
